N10-formyl-tetrahydrofolate biosynthesis in an organism or community that the file does not name
Subsystem of bin_015 (David-Lee86/min-com-choc), a genome-scale metabolic model of an organism or community that the file does not name. It holds 9 reactions and 5 genes.

1. 5-Formyltetrahydrofolate cyclo-ligase (ADP-forming) (5-FORMYL-THF-CYCLO-LIGASE-RXN)
   a (6S)-5-formyltetrahydrofolate + ATP => a 5,10-methenyltetrahydrofolate + ADP + phosphate  (cytosol)
   Genes: bin_015_contig6_24125_24394_+

2. 5,10-Methenyltetrahydrofolate 5-hydrolase(decyclizing) (METHENYLTHFCYCLOHYDRO-RXN)
   a 5,10-methenyltetrahydrofolate + H2O <=> an N10-formyltetrahydrofolate + H+  (cytosol)
   Genes: (bin_015_contig6_47360_47770_+) or (bin_015_contig6_46860_47363_+)

3. 5,10-methylenetetrahydrofolate:NADP+ oxidoreductase (METHYLENETHFDEHYDROG-NADP-RXN)
   a 5,10-methylenetetrahydrofolate + NADP+ <=> a 5,10-methenyltetrahydrofolate + NADPH  (cytosol)
   Genes: (bin_015_contig6_47360_47770_+) or (bin_015_contig6_46860_47363_+)

4. 5,6,7,8-Tetrahydrofolate:NADP+ oxidoreductase (DIHYDROFOLATEREDUCT-RXN)
   a 7,8-dihydrofolate + NADPH + H+ => a tetrahydrofolate + NADP+  (cytosol)

5. glycine synthase (GCVMULTI-RXN)
   glycine + a tetrahydrofolate + NAD+ => a 5,10-methylenetetrahydrofolate + ammonium + CO2 + NADH  (cytosol)

6. RXN-22438
   a 5,10-methylenetetrahydrofolate + NADH + H+ => a 5-methyltetrahydrofolate + NAD+  (cytosol)

7. 5-Methyltetrahydrofolate:L-homocysteine S-methyltransferase (HOMOCYSMETB12-RXN)
   L-homocysteine + a 5-methyltetrahydrofolate => L-methionine + a tetrahydrofolate  (cytosol)
   Genes: bin_015_contig25_85695_89201_-

8. 5,10-Methylenetetrahydrofolate:glycine hydroxymethyltransferase (GLYOHMETRANS-RXN)
   L-serine + a tetrahydrofolate <=> glycine + a 5,10-methylenetetrahydrofolate + H2O  (cytosol)
   Genes: bin_015_contig11_69192_71036_+

9. 5,10-Methylenetetrahydrofolate:dUMP C-methyltransferase (THYMIDYLATESYN-RXN)
   a 5,10-methylenetetrahydrofolate + dUMP => dTMP + a 7,8-dihydrofolate  (cytosol)